One subsystem of AGORA2 Streptococcus agalactiae GB00020, a genome-scale metabolic model of Streptococcus agalactiae GB00020, version 2.01: 18 reactions and 3 genes.

1. Hydrolysis of L-alanyl-L-aspartate, EC 3.4.11.23
   L-alanyl-L-aspartate + H2O <=> L-alanine + L-aspartate  (cytosol)
   Genes: (SAG0305_RS114295 or QOR44_RS04050) or SAG0305_RS116480

2. Hydrolysis of L-alanyl-L-glutamine, EC 3.4.11.23
   L-alanyl-L-glutamine + H2O <=> L-alanine + L-glutamine  (cytosol)
   Genes: (QOR44_RS04050 or SAG0305_RS114295) or SAG0305_RS116480

3. Hydrolysis of L-alanyl-L-glutamate, EC 3.4.11.23
   L-alanyl-L-glutamate + H2O <=> L-alanine + L-glutamate  (cytosol)
   Genes: (QOR44_RS04050 or SAG0305_RS114295) or SAG0305_RS116480

4. Hydrolysis of L-alanylglycine, EC 3.4.11.23
   L-alanylglycine + H2O <=> L-alanine + Glycine  (cytosol)
   Genes: (QOR44_RS04050 or SAG0305_RS114295) or SAG0305_RS116480

5. Hydrolysis of L-alanyl-L-histidine, EC 3.4.11.23
   L-alanyl-L-histidine + H2O <=> L-alanine + L-histidine  (cytosol)
   Genes: (QOR44_RS04050 or SAG0305_RS114295) or SAG0305_RS116480

6. Hydrolysis of L-alanyl-L-leucine, EC 3.4.11.23
   L-alanyl-L-leucine + H2O <=> L-alanine + L-leucine  (cytosol)
   Genes: (QOR44_RS04050 or SAG0305_RS114295) or SAG0305_RS116480

7. Hydrolysis of L-alanyl-L-threonine, EC 3.4.11.23
   L-alanyl-L-threonine + H2O <=> L-alanine + L-threonine  (cytosol)
   Genes: (SAG0305_RS114295 or QOR44_RS04050) or SAG0305_RS116480

8. Hydrolysis of L-methionyl-L-alanine, EC 3.4.11.23
   H2O + L-methionyl-L-alanine <=> L-alanine + L-methionine  (cytosol)
   Genes: (QOR44_RS04050 or SAG0305_RS114295) or SAG0305_RS116480

9. Hydrolysis of Glycyl-L-methionine, EC 3.4.11.23
   Glycyl-L-methionine + H2O <=> Glycine + L-methionine  (cytosol)
   Genes: (SAG0305_RS114295 or QOR44_RS04050) or SAG0305_RS116480

10. Hydrolysis of Glycyl-L-asparagine, EC 3.4.11.23
   Glycyl-L-asparagine + H2O <=> L-asparagine + Glycine  (cytosol)
   Genes: (SAG0305_RS114295 or QOR44_RS04050) or SAG0305_RS116480

11. Hydrolysis of Glycyl-L-aspartate, EC 3.4.11.23
   Glycyl-L-aspartate + H2O <=> L-aspartate + Glycine  (cytosol)
   Genes: (QOR44_RS04050 or SAG0305_RS114295) or SAG0305_RS116480

12. Hydrolysis of Glycyl-L-glutamine, EC 3.4.11.23
   Glycyl-L-glutamine + H2O <=> L-glutamine + Glycine  (cytosol)
   Genes: (SAG0305_RS114295 or QOR44_RS04050) or SAG0305_RS116480

13. Hydrolysis of Glycyl-L-glutamate, EC 3.4.11.23
   Glycyl-L-glutamate + H2O <=> L-glutamate + Glycine  (cytosol)
   Genes: (SAG0305_RS114295 or QOR44_RS04050) or SAG0305_RS116480

14. Hydrolysis of Glycylleucine, EC 3.4.11.2
   Glycylleucine + H2O <=> Glycine + L-leucine  (cytosol)
   Genes: (SAG0305_RS114295 or QOR44_RS04050) or SAG0305_RS116480

15. Hydrolysis of Glycylphenylalanine, EC 3.4.11.2
   Glycylphenylalanine + H2O <=> Glycine + L-phenylalanine  (cytosol)
   Genes: (SAG0305_RS114295 or QOR44_RS04050) or SAG0305_RS116480

16. Hydrolysis of Prolylglycine, EC 3.4.13.18
   Glycylproline + H2O <=> Glycine + L-proline  (cytosol)
   Genes: (SAG0305_RS114295 or QOR44_RS04050) or SAG0305_RS116480

17. Hydrolysis of Glycyl-L-tyrosine, EC 3.4.11.23
   Glycyl-L-tyrosine + H2O <=> Glycine + L-tyrosine  (cytosol)
   Genes: (QOR44_RS04050 or SAG0305_RS114295) or SAG0305_RS116480

18. Gly-Cys aminopeptidase
   Gly-Cys + H2O => L-cysteine + Glycine  (cytosol)
   Genes: (QOR44_RS04050 or SAG0305_RS114295) or SAG0305_RS116480

Genes: SAG0305_RS114295, QOR44_RS04050, SAG0305_RS116480

Subsystem: Peptide metabolism